lane122s000520_bin.1.p (franciscozorrilla/soil_auxo): Reactions with no subsystem
Organism: an organism or community that the file does not name
7 reactions and 5 genes.

reaction | equation | compartment | EC | gene rule | PMID
CRTNh: Creatinine amidohydrolase | Creatinine + H2O -> Creatine cytosol | cytosol | 3.5.2.10 | NODE_6_length_164025_cov_32_611035_66 | -
FLDR: Flavodoxin reductase (NADPH) | Flavodoxin (oxidized) - obsolete + H+ + NADPH -> Flavodoxin (reduced) - obsolete + NADP+ | cytosol | 1.19.1.1 | NODE_27_length_67286_cov_28_756000_33 | -
GRXR: Glutaredoxin reductase | Glutaredoxin (oxidized) + 2 Reduced glutathione -> Glutaredoxin (reduced) + Oxidized glutathione | cytosol | 1.8.4.2 | NODE_13_length_129471_cov_36_369785_10 or NODE_41_length_47509_cov_28_793979_14 | -
HPHACA: 2--hydroxyphenylacetate hydroxylase | 2-Hydroxyphenylacetate + H+ + NADH + O2 -> H2O + Homogentisate + NAD+ | cytosol | - | - | -
NOX: NADH oxidase | H+ + NADH + O2 -> Hydrogen peroxide + NAD+ | cytosol | 1.6.3.1, 1.6.3.3 | NODE_9_length_149101_cov_33_064171_9 | -
PACL: Phenylacetate---CoA ligase | ATP + CoA + Phenylacetic acid -> AMP + Phenylacetyl-CoA + Diphosphate | cytosol | - | - | -
Growth: Biomass reaction | 0.000223 10-Formyltetrahydrofolate + 0.513689 L-Alanine + 0.000223 S-Adenosyl-L-methionine + 0.295792 L-Arginine + 0.241055 L-Asparagine + 0.241055 L-Aspartate + 54.1248 ATP + 0.005205 Calcium + 0.005205 Chloride + 0.000576 CoA + 0.0001 Co2+ + 0.133508 CTP + 0.000709 Copper + 0.09158 L-Cysteine + 0.026166 DATP + 0.027017 DCTP + 0.027017 DGTP + 0.026166 DTTP + 0.000223 FAD + 0.006715 Fe2+ + 0.007808 Iron (Fe3+) + 0.26316 L-Glutamine + 0.26316 L-Glutamate + 0.612638 Glycine + 0.215096 GTP + 48.6015 H2O + 0.094738 L-Histidine + 0.290529 L-Isoleucine + 0.195193 Potassium + 0.450531 L-Leucine + 0.343161 L-Lysine + 0.153686 L-Methionine + 0.008675 Magnesium + 0.000223 5,10-Methylenetetrahydrofolate + 0.000691 Manganese + 0.0001 Menaquinol 8 + 0.001831 NAD+ + 0.000447 NADP+ + 0.185265 L-Phenylalanine + 0.221055 L-Proline + 0.000223 Pyridoxal 5'-phosphate + 0.000223 Riboflavin C17H20N4O6 + 0.215792 L-Serine + 0.004338 Sulfate + 0.000223 5,6,7,8-Tetrahydrofolate + 0.000223 Thiamine diphosphate + 0.253687 L-Threonine + 0.056843 L-Tryptophan + 0.137896 L-Tyrosine + 0.1 Undecaprenyl-diphospho-N-acetylmuramoyl-(N-acetylglucosamine)-L-ala-D-glu-meso-2,6-diaminopimeloyl-D-ala-D-ala + 0.144104 UTP + 0.423162 L-Valine + 0.000341 Zinc -> 53.95 ADP + 53.95 H+ + 53.9457 Phosphate + 0.773903 Diphosphate | cytosol | - | - | -

Genes: NODE_6_length_164025_cov_32_611035_66, NODE_27_length_67286_cov_28_756000_33, NODE_13_length_129471_cov_36_369785_10, NODE_41_length_47509_cov_28_793979_14, NODE_9_length_149101_cov_33_064171_9